One subsystem of Latilactobacillus_curvatus_ELA204098_testmultiplegenomes (TheMEMOLab/SalmonMicrobialGenomeAtlas_SMGA), a genome-scale metabolic model of Latilactobacillus curvatus: 6 reactions and 4 genes.
The model file names no subsystems; reactions are grouped by the subsystem or pathway that their identifiers have in BiGG, VMH, KEGG or MetaCyc, so a group may be only a fragment of its pathway.

- H2O + N2-Acetyl-L-ornithine <=> Acetate + Ornithine in the cytosol. N2 Acetyl L ornithine amidohydrolase (EC 3.5.1.14, 3.5.1.16), encoded by Latilactobacillus_curvatus_ELA204098__testmultiplegenomes.RAST.CDS.249 or Latilactobacillus_curvatus_ELA204098__testmultiplegenomes.RAST.CDS.250.
- H2O + Naccitr_L <=> Acetate + L-Citrulline in the cytosol. N acetyl L citrulline amidohydrolase (EC 3.5.1.16), encoded by Latilactobacillus_curvatus_ELA204098__testmultiplegenomes.RAST.CDS.250 or Latilactobacillus_curvatus_ELA204098__testmultiplegenomes.RAST.CDS.249.
- Nicotinamide adenine dinucleotide + L-Proline <=> 2 H+ + Nicotinamide adenine dinucleotide - reduced + 1-Pyrroline-5-carboxylate in the cytosol. L Proline NAD plus 5 oxidoreductase (EC 1.5.1.2), encoded by Latilactobacillus_curvatus_ELA204098__testmultiplegenomes.RAST.CDS.1801.
- Nicotinamide adenine dinucleotide phosphate + L-Proline <=> 2 H+ + Nicotinamide adenine dinucleotide phosphate - reduced + 1-Pyrroline-5-carboxylate in the cytosol. L Proline NADP plus 5 oxidoreductase (EC 1.5.1.2), encoded by Latilactobacillus_curvatus_ELA204098__testmultiplegenomes.RAST.CDS.1801.
- H2O + H+ + Creatinine <=> Ammonium + methhydntn in the cytosol. Creatinine iminohydrolase (EC 3.5.4.1, 3.5.4.21), encoded by Latilactobacillus_curvatus_ELA204098__testmultiplegenomes.RAST.CDS.674.
- L-Glutamate 5-semialdehyde => H2O + H+ + 1-Pyrroline-5-carboxylate in the cytosol. R03314, encoded by unknown gene.

Subsystem: Arginine and proline metabolism